One subsystem of 16bestgem Thalassiosira pseudonana, a genome-scale metabolic model of Thalassiosira pseudonana: 4 reactions and 24 genes.

reaction | equation | compartment | EC | gene rule | PMID
3-hydroxystearoyl-dehydratase | (3R)-3-hydroxyoctadecanoyl-CoA -> (2E)-octadec-2-enoyl-CoA + H2O | cytosol | - | (THAPSDRAFT_974) or (THAPSDRAFT_36013) | -
Palmitate:CoA ligase (AMP-forming) | palmitate + CoA + ATP -> palmitoyl-CoA + diphosphate + AMP | cytosol | - | (THAPSDRAFT_29867) or (THAPSDRAFT_11953 and THAPSDRAFT_262242) or (THAPSDRAFT_24510) or (THAPSDRAFT_1880) or (THAPS_263105 and THAPSDRAFT_270334) or (THAPSDRAFT_25042 and THAPSDRAFT_25022) or (THAPSDRAFT_264051) or (THAPSDRAFT_13156) or (THAPSDRAFT_3785) or (THAPSDRAFT_262283) | -
rxn07572 | malonyl-CoA + palmitoyl-CoA + H+ -> 3-oxooctadecanoyl-CoA + CO2 + CoA | cytosol | - | (THAPSDRAFT_22362) or (THAPSDRAFT_3741) or (THAPSDRAFT_728) or (THAPSDRAFT_263707) or (THAPS_23386) | -
fatty-acid-CoA thioesterase (octadecanoate) | stearoyl-CoA + H2O -> H+ + stearate + CoA | cytosol | - | (THAPSDRAFT_11966 and THAPSDRAFT_10201 and THAPSDRAFT_8327) or (THAPSDRAFT_7378) | -

Genes: THAPSDRAFT_22362, THAPSDRAFT_3741, THAPSDRAFT_728, THAPSDRAFT_263707, THAPS_23386, THAPSDRAFT_974, THAPSDRAFT_36013, THAPSDRAFT_29867, THAPSDRAFT_11953, THAPSDRAFT_262242, THAPSDRAFT_24510, THAPSDRAFT_1880, THAPS_263105, THAPSDRAFT_270334, THAPSDRAFT_25042, THAPSDRAFT_25022, THAPSDRAFT_264051, THAPSDRAFT_13156, THAPSDRAFT_3785, THAPSDRAFT_262283, THAPSDRAFT_11966, THAPSDRAFT_10201, THAPSDRAFT_8327, THAPSDRAFT_7378

Subsystem: stearate biosynthesis I (animals and fungi)